A KEGG organism pathway
Organism: Shewanella livingstonensis (Prokaryotes > Bacteria > other Gammaproteobacteria > Shewanella)
Derived from the reference map by orthology, which does not show that the pathway is active here.

Reaction sequence 1
(1) Sulfate => Adenylyl sulfate. ATP + Sulfate <=> Diphosphate + Adenylyl sulfate (R00529, EC 2.7.7.4). Catalysed by sulfate adenylyltransferase subunit 1: cysN (EGC82_05035); sulfate adenylyltransferase subunit 2: cysD (EGC82_05030).
(2) Adenylyl sulfate => 3'-Phosphoadenylyl sulfate. ATP + Adenylyl sulfate <=> ADP + 3'-Phosphoadenylyl sulfate (R00509, EC 2.7.1.25). Catalysed by adenylylsulfate kinase: cysC (EGC82_05045).
(3) 3'-Phosphoadenylyl sulfate => Sulfite. Thioredoxin + 3'-Phosphoadenylyl sulfate <=> Thioredoxin disulfide + Sulfite + Adenosine 3',5'-bisphosphate (R02021, EC 1.8.4.8). Catalysed by phosphoadenosine phosphosulfate reductase: EGC82_05010.
(4) Sulfite => Hydrogen sulfide. Hydrogen sulfide + 3 NADP+ + 3 H2O <=> Sulfite + 3 NADPH + 3 H+ (R00858, EC 1.8.1.2). Catalysed by sulfite reductase (NADPH) flavoprotein alpha-component: EGC82_05000; sulfite reductase (NADPH) hemoprotein beta-component: cysI (EGC82_05005).

Further reactions
  Hydrogen sulfide => L-Cysteine. O-Acetyl-L-serine + Hydrogen sulfide <=> L-Cysteine + Acetate (R00897, EC 2.5.1.47). Catalysed by cysteine synthase: EGC82_12175.
  Links S,S-Dimethyl-beta-propiothetin and Acrylic acid + Dimethyl sulfide. S,S-Dimethyl-beta-propiothetin <=> Dimethyl sulfide + Acrylic acid (R02574, EC 4.4.1.3). Catalysed by dimethylpropiothetin dethiomethylase: EGC82_00205.

Name of this pathway: Sulfur cycle - Shewanella livingstonensis
KEGG pathway slj01320
Class: Pathway map

Modules complete in this genome
  Cysteine biosynthesis, serine => cysteine (M00021)
  Assimilatory sulfate reduction, sulfate => H2S (M00176)
